Cardiolipin Biosynthesis CL(15:0/a-15:0/18:0/18:0) (SMP0662874)

Organism: Rattus norvegicus
Category: Metabolite Pathway / Metabolic
Propagated by homology from SMP0222360

Summary
Cardiolipin (CL) is an important component of the inner mitochondrial membrane where it constitutes about 20% of the total lipid composition. It is essential for the optimal function of numerous enzymes that are involved in mitochondrial energy metabolism (Wikipedia). Cardiolipin biosynthesis occurs mainly in the mitochondria, but there also exists an alternative synthesis route for CDP-diacylglycerol that takes place in the endoplasmic reticulum. This second route may supplement this pathway. All membrane-localized enzymes are coloured dark green in the image. First, dihydroxyacetone phosphate (or glycerone phosphate) from glycolysis is used by the cytosolic enzyme glycerol-3-phosphate dehydrogenase [NAD(+)] to synthesize sn-glycerol 3-phosphate. Second, the mitochondrial outer membrane enzyme glycerol-3-phosphate acyltransferase esterifies an acyl-group to the sn-1 position of sn-glycerol 3-phosphate to form 1-acyl-sn-glycerol 3-phosphate (lysophosphatidic acid or LPA). Third, the enzyme 1-acyl-sn-glycerol-3-phosphate acyltransferase converts LPA into phosphatidic acid (PA or 1,2-diacyl-sn-glycerol 3-phosphate) by esterifying an acyl-group to the sn-2 position of the glycerol backbone. PA is then transferred to the inner mitochondrial membrane to continue cardiolipin synthesis. Fourth, magnesium-dependent phosphatidate cytidylyltransferase catalyzes the conversion of PA into CDP-diacylglycerol. Fifth, CDP-diacylglycerol--glycerol-3-phosphate 3-phosphatidyltransferase synthesizes phosphatidylglycerophosphate (PGP). Sixth, phosphatidylglycerophosphatase and protein-tyrosine phosphatase dephosphorylates PGP to form phosphatidylglycerol (PG). Last, cardiolipin synthase catalyzes the synthesis of cardiolipin by transferring a phosphatidyl group from a second CDP-diacylglycerol to PG. It requires a divalent metal cation cofactor.

References
PMID 15057822, PMID 22673903, PMID 15489334, PMID 15632090